One subsystem of AGORA2 Cronobacter sakazakii ATCC BAA 894, a genome-scale metabolic model of Cronobacter sakazakii ATCC BAA 894, version 2.01: 9 reactions and 2 genes.

- 5-Aminosalicylic Acid (Mesalamine) + Acetyl-CoA => N-Acetyl-5-Aminosalicylic Acid + CoA in the cytosol. 5-aminosalicylic acid acetylation, encoded by 290339.8.1666_48.peg.
- 4 H+ [cytosol] + 0.5 O2 [cytosol] + Ubiquinol-8 [cytosol] => H2O [cytosol] + 4 H+ [periplasm] + Ubiquinone-8 [cytosol]. Cytochrome Cbb3 oxidase (Ubiquinol), periplasmatic, no gene assigned.
- 5-Fluorocytosine + H2O + H+ => 5-Fluorouracil + Ammonium in the cytosol. Cytosine Deaminase (5-Fluorocytosine), encoded by 290339.8.3024.peg.
- ATP [cytosol] + H2O [cytosol] + potassium [periplasm] => ADP [cytosol] + H+ [periplasm] + potassium [cytosol] + phosphate [cytosol]. H+/K+ Gastric/Non-Gastric P-ATPase And ABC ATPase, periplasmatic (EC 3.6.3.10, 3.6.3.12), no gene assigned.
- Acetyl-CoA + Isoniazid <=> N-Acetylisoniazid + CoA in the cytosol. 5-aminosalicylic acid acetylation, encoded by 290339.8.1666_48.peg.
- 2 H2O + Kestose (2 fru, 1 glc inulin-type fructo-oligosaccharide) => 2 D-Fructose + D-glucose in the periplasm. Beta-2-1 fructan degradation, extracellular, periplasmatic, no gene assigned.
- 4 H2O + Kestopentaose (4 fru, 1 glc inulin-type fructo-oligosaccharide) => 4 D-Fructose + D-glucose in the periplasm. Beta-2-1 fructan degradation, extracellular, periplasmatic, no gene assigned.
- 3 H2O + Kestotetraose (3 fru, 1 glc inulin-type fructo-oligosaccharide) => 3 D-Fructose + D-glucose in the periplasm. Beta-2-1 fructan degradation, extracellular, periplasmatic, no gene assigned.
- 2 H+ [periplasm] + NADH [cytosol] + NADP+ [cytosol] => 2 H+ [cytosol] + NAD+ [cytosol] + NADPH [cytosol]. NAD(P) transhydrogenase, periplasmatic (EC 1.6.1.1), no gene assigned.

Genes: 290339.8.1666_48.peg, 290339.8.3024.peg

Subsystem: Drug metabolism